Metabolic pathways - Rhizobium indigoferae (part 5 of 8)
KEGG pathway rif01100
Organism: Rhizobium indigoferae (Prokaryotes > Bacteria > Alphaproteobacteria > Rhizobium)
Genes are placed on KEGG's reference pathway by orthology. The organism may not use every step.
Only part of this genome's gene assignments is listed here.

Thiamine biosynthesis, archaea, AIR (+ NAD+) => TMP/TPP (module M00896, partly present)
(2) ADP-5-ethyl-4-methylthiazole-2-carboxylate <=> 2-(2-Carboxy-4-methylthiazol-5-yl)ethyl phosphate. Reaction R10711.
(3) New starting compound: Aminoimidazole ribotide <=> 4-Amino-2-methyl-5-(phosphooxymethyl)pyrimidine. Aminoimidazole ribotide + S-Adenosyl-L-methionine <=> 4-Amino-2-methyl-5-(phosphooxymethyl)pyrimidine + 5'-Deoxyadenosine + L-Methionine + Formate + CO (R03472, EC 4.1.99.17). Catalysed by phosphomethylpyrimidine synthase: thiC (U5G49_006206).
(4) 4-Amino-2-methyl-5-(phosphooxymethyl)pyrimidine <=> 4-Amino-5-hydroxymethyl-2-methylpyrimidine diphosphate. Reaction R04509 (thiD), as in step 3 of module M00899.
(5) 4-Amino-5-hydroxymethyl-2-methylpyrimidine diphosphate + 2-(2-Carboxy-4-methylthiazol-5-yl)ethyl phosphate <=> Thiamin monophosphate. 4-Amino-5-hydroxymethyl-2-methylpyrimidine diphosphate + 2-(2-Carboxy-4-methylthiazol-5-yl)ethyl phosphate <=> Thiamin monophosphate + Diphosphate + CO2 (R10712, EC 2.5.1.3). Catalysed by thiamine-phosphate pyrophosphorylase: U5G49_003654.
(6) Thiamin monophosphate <=> Thiamin diphosphate. Reaction R00617.

UDP-MurNAc biosynthesis, anhMurNAc => UDP-MurNAc (module M00996, partly present)
(1) 1,6-Anhydro-N-acetyl-beta-muramate <=> N-Acetylmuramic acid 6-phosphate. ATP + 1,6-Anhydro-N-acetyl-beta-muramate + H2O <=> ADP + N-Acetylmuramic acid 6-phosphate (R12755, EC 2.7.1.170). Catalysed by anhydro-N-acetylmuramic acid kinase: U5G49_002135.
(2) N-Acetylmuramic acid 6-phosphate <=> N-Acetylmuramate. Reaction R11785.
(3) N-Acetylmuramate <=> N-Acetylmuramic acid alpha-1-phosphate. N-Acetylmuramate + ATP <=> N-Acetylmuramic acid alpha-1-phosphate + ADP (R11024, EC 2.7.1.221). Catalysed by N-acetylmuramate 1-kinase: tsaE (U5G49_004412).
(4) N-Acetylmuramic acid alpha-1-phosphate <=> UDP-N-acetylmuramate. N-Acetylmuramic acid alpha-1-phosphate + UTP <=> UDP-N-acetylmuramate + Diphosphate (R11025, EC 2.7.7.99). Catalysed by N-acetyl-alpha-D-muramate 1-phosphate uridylyltransferase: U5G49_004411.

C10-C20 isoprenoid biosynthesis, bacteria (module M00364, partly present)
(1) Dimethylallyl diphosphate + Isopentenyl diphosphate <=> Geranyl diphosphate. Dimethylallyl diphosphate + Isopentenyl diphosphate <=> Diphosphate + Geranyl diphosphate (R01658, EC 2.5.1.1). Catalysed by farnesyl diphosphate synthase: U5G49_004277.
(2) Geranyl diphosphate + Isopentenyl diphosphate <=> trans,trans-Farnesyl diphosphate. Geranyl diphosphate + Isopentenyl diphosphate <=> Diphosphate + trans,trans-Farnesyl diphosphate (R02003, EC 2.5.1.10). Catalysed by farnesyl diphosphate synthase: U5G49_004277.
(3) trans,trans-Farnesyl diphosphate + Isopentenyl diphosphate <=> Geranylgeranyl diphosphate. Reaction R02061.

Methionine degradation (module M00035, partly present)
(1) L-Methionine <=> S-Adenosyl-L-methionine. Orthophosphate + Diphosphate + S-Adenosyl-L-methionine <=> ATP + L-Methionine + H2O (R00177, EC 2.5.1.6). Catalysed by S-adenosylmethionine synthetase: metK (U5G49_000015).
(2) S-Adenosyl-L-methionine <=> S-Adenosyl-L-homocysteine. Reaction R04858.
(3) S-Adenosyl-L-homocysteine <=> L-Homocysteine. S-Adenosyl-L-homocysteine + H2O <=> Adenosine + L-Homocysteine (R00192, EC 3.13.2.1). Catalysed by adenosylhomocysteinase: U5G49_000486, ahcY (U5G49_004414).
(4) L-Serine + L-Homocysteine <=> L-Cystathionine. Reaction R01290.

Galactose degradation, Leloir pathway, galactose => alpha-D-glucose-1P (module M00632, partly present)
(1) D-Galactose <=> alpha-D-Galactose (R10619, EC 5.1.3.3). Catalysed by aldose 1-epimerase: U5G49_003850, U5G49_004253.
(2) alpha-D-Galactose <=> alpha-D-Galactose 1-phosphate. Reaction R01092.
(3) alpha-D-Galactose 1-phosphate + UDP-glucose <=> UDP-alpha-D-galactose + D-Glucose 1-phosphate. Reaction R00955.
(4) UDP-alpha-D-galactose <=> UDP-glucose. UDP-glucose <=> UDP-alpha-D-galactose (R00291, EC 5.1.3.2). Catalysed by UDP-glucose 4-epimerase: galE (U5G49_000240), U5G49_003614, galE (U5G49_004309).

Further reactions
- 3-Hydroxypropionyl-CoA <=> Propenoyl-CoA. 3-Hydroxypropionyl-CoA <=> Propenoyl-CoA + H2O (R03045, EC 4.2.1.17). Catalysed by enoyl-CoA hydratase: U5G49_004768; 3-hydroxyacyl-CoA dehydrogenase / enoyl-CoA hydratase / 3-hydroxybutyryl-CoA epimerase: U5G49_000229.
- Catechol <=> 2-Hydroxymuconate semialdehyde. Catechol + Oxygen <=> 2-Hydroxymuconate semialdehyde (R00816, EC 1.13.11.2). Catalysed by catechol 2,3-dioxygenase: U5G49_001009.
- 4-Methylcatechol <=> 2-Hydroxy-5-methyl-cis,cis-muconic semialdehyde. 4-Methylcatechol + Oxygen <=> 2-Hydroxy-5-methyl-cis,cis-muconic semialdehyde (R05295, EC 1.13.11.2). Catalysed by catechol 2,3-dioxygenase: U5G49_001009.
- Pyruvate <=> Oxaloacetate. ATP + Pyruvate + HCO3- <=> ADP + Orthophosphate + Oxaloacetate (R00344, EC 6.4.1.1). Catalysed by pyruvate carboxylase: pyc (U5G49_004290).
- Acetoacetyl-CoA <=> (R)-3-Hydroxybutanoyl-CoA. (R)-3-Hydroxybutanoyl-CoA + NADP+ <=> Acetoacetyl-CoA + NADPH + H+ (R01977, EC 1.1.1.36). Catalysed by acetoacetyl-CoA reductase: U5G49_004269.
- (2S)-Ethylmalonyl-CoA <=> (2R)-Ethylmalonyl-CoA (R09979, EC 5.1.99.1). Catalysed by methylmalonyl-CoA/ethylmalonyl-CoA epimerase: mce.
- 2-Oxoglutarate <=> L-Glutamate. L-Glutamate + NADP+ + H2O <=> 2-Oxoglutarate + Ammonia + NADPH + H+ (R00248, EC 1.4.1.13). Catalysed by glutamate synthase (NADPH) large chain: gltB (U5G49_003702), gltB (U5G49_007096); glutamate synthase (NADPH) small chain: U5G49_003701.
- 5'-Methylthioadenosine <=> 5-Methylthio-D-ribose. 5'-Methylthioadenosine + H2O <=> Adenine + 5-Methylthio-D-ribose (R01401, EC 3.2.2.9). Catalysed by adenosylhomocysteine nucleosidase: U5G49_004692.
- 5'-Methylthioadenosine <=> S-Methyl-5-thio-D-ribose 1-phosphate. 5'-Methylthioadenosine + Orthophosphate <=> Adenine + S-Methyl-5-thio-D-ribose 1-phosphate (R01402, EC 2.4.2.28). Catalysed by purine-nucleoside/S-methyl-5'-thioadenosine phosphorylase / adenosine deaminase: pgeF.
- Cobalt-precorrin 4 <=> Cobalt-precorrin 5A. Cobalt-precorrin 4 + S-Adenosyl-L-methionine <=> Cobalt-precorrin 5A + S-Adenosyl-L-homocysteine (R05810, EC 2.1.1.271). Catalysed by precorrin-4/cobalt-precorrin-4 C11-methyltransferase: cobM.
- Cobalt-precorrin 5A <=> Cobalt-precorrin 5B. Cobalt-precorrin 5A + H2O <=> Cobalt-precorrin 5B + Acetaldehyde (R07772, EC 3.7.1.12). Catalysed by cobalt-precorrin 5A hydrolase: U5G49_002376.
- Cobalt-dihydro-precorrin 6 <=> Cobalt-precorrin 7. Cobalt-dihydro-precorrin 6 + S-Adenosyl-L-methionine <=> Cobalt-precorrin 7 + S-Adenosyl-L-homocysteine + CO2 (R07774, EC 2.1.1.196). Catalysed by precorrin-6B C5,15-methyltransferase / cobalt-precorrin-6B C5,C15-methyltransferase: cbiE.
- Cobalt-precorrin 7 <=> Cobalt-precorrin 8. Cobalt-precorrin 7 + S-Adenosyl-L-methionine <=> Cobalt-precorrin 8 + S-Adenosyl-L-homocysteine (R07775, EC 2.1.1.289). Catalysed by precorrin-6B C5,15-methyltransferase / cobalt-precorrin-6B C5,C15-methyltransferase: cbiE.
- Cobyrinate <=> Cob(II)yrinate a,c diamide. Cobyrinate + 2 L-Glutamine + 2 ATP + 2 H2O <=> Cob(II)yrinate a,c diamide + 2 L-Glutamate + 2 ADP + 2 Orthophosphate (R05815, EC 6.3.5.11). Catalysed by cobyrinic acid a,c-diamide synthase: U5G49_002373.
- Geranylgeranyl diphosphate <=> Prephytoene diphosphate. 2 Geranylgeranyl diphosphate <=> Diphosphate + Prephytoene diphosphate (R02065, EC 2.5.1.32). Catalysed by 15-cis-phytoene synthase: U5G49_001667.
- Prephytoene diphosphate <=> 15-cis-Phytoene. Prephytoene diphosphate <=> Diphosphate + 15-cis-Phytoene (R04218, EC 2.5.1.32). Catalysed by 15-cis-phytoene synthase: U5G49_001667.
- (5S,6S)-6-Amino-5-hydroxycyclohexa-1,3-diene-1-carboxylate <=> (1R,6S)-6-Amino-5-oxocyclohex-2-ene-1-carboxylate (R09707, EC 5.3.3.17). Catalysed by trans-2,3-dihydro-3-hydroxyanthranilate isomerase: U5G49_002725, U5G49_003626.
- 5-Oxopentanoate <=> Glutarate. 5-Oxopentanoate + NAD+ + H2O <=> Glutarate + NADH + H+ (R02401, EC 1.2.1.20). Catalysed by succinate-semialdehyde dehydrogenase / glutarate-semialdehyde dehydrogenase: U5G49_002834, U5G49_004485.
- (S)-2-Hydroxyglutarate <=> 2-Oxoglutarate. (S)-2-Hydroxyglutarate + Quinone <=> 2-Oxoglutarate + Hydroquinone (R12217, EC 1.1.5.13). Catalysed by (S)-2-hydroxyglutarate dehydrogenase: lhgO (U5G49_006766).
- 2-Oxoadipate <=> (R)-2-Hydroxyglutarate. 2-Oxoadipate + Oxygen <=> (R)-2-Hydroxyglutarate + CO2 (R13011, EC 1.13.11.93). Catalysed by 2-oxoadipate dioxygenase/decarboxylase: U5G49_004230.
- Hydroxypyruvate <=> D-Glycerate. D-Glycerate + NAD+ <=> Hydroxypyruvate + NADH + H+ (R01388, EC 1.1.1.26, 1.1.1.81). Catalysed by glyoxylate reductase: U5G49_004535; glyoxylate/hydroxypyruvate reductase: U5G49_004577.
- D-Glycerate <=> 2-Phospho-D-glycerate. D-Glycerate + ATP <=> 2-Phospho-D-glycerate + ADP (R08572, EC 2.7.1.165). Catalysed by glycerate 2-kinase: U5G49_001618.
- 2-Phosphoglycolate <=> Glycolate. 2-Phosphoglycolate + H2O <=> Glycolate + Orthophosphate (R01334, EC 3.1.3.18). Catalysed by phosphoglycolate phosphatase: U5G49_000530, U5G49_002108, U5G49_002248.
- Glycolate + Oxygen <=> Glyoxylate + Hydrogen peroxide (R00475, EC 1.1.3.15). Catalysed by glycolate dehydrogenase FAD-linked subunit: U5G49_000490; glycolate dehydrogenase FAD-binding subunit: glcE (U5G49_000491); glycolate dehydrogenase iron-sulfur subunit: glcF (U5G49_000492).
- Hydroxypyruvate <=> D-Glycerate. D-Glycerate + NADP+ <=> Hydroxypyruvate + NADPH + H+ (R01392, EC 1.1.1.79, 1.1.1.81). Catalysed by glyoxylate/hydroxypyruvate reductase: U5G49_004577.
- Demethylmenaquinol <=> Menaquinol. Demethylmenaquinol + S-Adenosyl-L-methionine <=> Menaquinol + S-Adenosyl-L-homocysteine (R09736, EC 2.1.1.163). Catalysed by demethylmenaquinone methyltransferase / 2-methoxy-6-polyprenyl-1,4-benzoquinol methylase: ubiE.
- Xylitol <=> D-Xylulose. Xylitol + NAD+ <=> D-Xylulose + NADH + H+ (R01896, EC 1.1.1.14). Catalysed by L-iditol 2-dehydrogenase: U5G49_000284.
- D-Xylulose <=> D-Xylulose 5-phosphate. ATP + D-Xylulose <=> ADP + D-Xylulose 5-phosphate (R01639, EC 2.7.1.17). Catalysed by xylulokinase: xylB (U5G49_003797).
- trans-Cinnamate <=> cis-3-(3-Carboxyethenyl)-3,5-cyclohexadiene-1,2-diol. trans-Cinnamate + Oxygen + NADH + H+ <=> cis-3-(3-Carboxyethenyl)-3,5-cyclohexadiene-1,2-diol + NAD+ (R06783, EC 1.14.12.19). Catalysed by 3-phenylpropionate/trans-cinnamate dioxygenase ferredoxin reductase component: U5G49_001168.
- 5-Carboxy-2-pentenoyl-CoA <=> (3S)-3-Hydroxyadipyl-CoA. 5-Carboxy-2-pentenoyl-CoA + H2O <=> (3S)-3-Hydroxyadipyl-CoA (R06942, EC 4.2.1.17). Catalysed by enoyl-CoA hydratase: U5G49_004768; 3-hydroxyacyl-CoA dehydrogenase / enoyl-CoA hydratase / 3-hydroxybutyryl-CoA epimerase: U5G49_000229.
- (3S)-3-Hydroxyadipyl-CoA <=> 3-Oxoadipyl-CoA. (3S)-3-Hydroxyadipyl-CoA + NAD+ <=> 3-Oxoadipyl-CoA + NADH + H+ (R06941, EC 1.1.1.157, 1.1.1.35). Catalysed by 3-hydroxybutyryl-CoA dehydrogenase: U5G49_003976; 3-hydroxyacyl-CoA dehydrogenase / enoyl-CoA hydratase / 3-hydroxybutyryl-CoA epimerase: U5G49_000229.
- Coproporphyrin III <=> Fe-coproporphyrin III. Fe-coproporphyrin III + 2 H+ <=> Coproporphyrin III + Fe2+ (R11329, EC 4.99.1.9). Catalysed by protoporphyrin/coproporphyrin ferrochelatase: hemH.
- Glycine <=> Iminoglycine. Glycine + Oxygen <=> Iminoglycine + Hydrogen peroxide (R07463, EC 1.4.3.19). Catalysed by glycine oxidase: U5G49_003257.
- L-Leucine <=> 4-Methyl-2-oxopentanoate. L-Leucine + 2-Oxoglutarate <=> 4-Methyl-2-oxopentanoate + L-Glutamate (R01090, EC 2.6.1.42). Catalysed by branched-chain amino acid aminotransferase: U5G49_000972, U5G49_002735.
- 3-Methylbutanoyl-CoA <=> 3-Methylcrotonyl-CoA. 3-Methylbutanoyl-CoA + FAD <=> 3-Methylcrotonyl-CoA + FADH2 (R04095, EC 1.3.8.7). Catalysed by acyl-CoA dehydrogenase: U5G49_004239, U5G49_006550.
- 3-Methylcrotonyl-CoA <=> 3-Methylglutaconyl-CoA. ATP + 3-Methylcrotonyl-CoA + HCO3- <=> ADP + Orthophosphate + 3-Methylglutaconyl-CoA (R04138, EC 6.4.1.4). Catalysed by 3-methylcrotonyl-CoA carboxylase beta subunit: U5G49_006622.
- Oxaloacetate <=> Phosphoenolpyruvate. ATP + Oxaloacetate <=> ADP + Phosphoenolpyruvate + CO2 (R00341, EC 4.1.1.49). Catalysed by phosphoenolpyruvate carboxykinase (ATP): U5G49_004420.
- D-Mannose 1-phosphate <=> GDP-mannose. GTP + D-Mannose 1-phosphate <=> Diphosphate + GDP-mannose (R00885, EC 2.7.7.13). Catalysed by mannose-1-phosphate guanylyltransferase: U5G49_003340.
- L-Galactose <=> L-Galactono-1,4-lactone. L-Galactose + NAD+ <=> L-Galactono-1,4-lactone + NADH + H+ (R07675, EC 1.1.1.122). Catalysed by D-threo-aldose 1-dehydrogenase: U5G49_000151.
- Oxaloacetate <=> L-Aspartate. L-Aspartate + 2-Oxoglutarate <=> Oxaloacetate + L-Glutamate (R00355, EC 2.6.1.1). Catalysed by aspartate aminotransferase: U5G49_003106, U5G49_007317.
- Glycine <=> 5-Aminolevulinate. Succinyl-CoA + Glycine <=> 5-Aminolevulinate + CoA + CO2 (R00830, EC 2.3.1.37). Catalysed by 5-aminolevulinate synthase: hemA (U5G49_004034).
- N-Acetyl-L-citrulline <=> L-Citrulline. N-Acetyl-L-citrulline + H2O <=> Acetate + L-Citrulline (R09107, EC 3.5.1.16). Catalysed by acetylornithine deacetylase: argE.
- Anthraniloyl-CoA <=> 2-Methylquinolin-4-ol. Anthraniloyl-CoA + 2 Malonyl-CoA <=> 2-Methylquinolin-4-ol + 3 CO2 + 3 CoA (R12049, EC 2.3.1.-). Catalysed by acyl carrier protein: U5G49_001238.
- Indoleglycerol phosphate <=> Indole. Indoleglycerol phosphate <=> Indole + D-Glyceraldehyde 3-phosphate (R02340, EC 4.2.1.20). Catalysed by tryptophan synthase alpha chain: trpA; tryptophan synthase beta chain: trpB.
- Nitrogen <=> Ammonia. 16 ATP + Nitrogen + 8 Reduced ferredoxin + 8 H+ + 16 H2O <=> 16 Orthophosphate + 16 ADP + 8 Oxidized ferredoxin + 2 Ammonia + Hydrogen (R05185, EC 1.18.6.1). Catalysed by nitrogenase molybdenum-iron protein alpha chain: nifD (U5G49_007089); nitrogenase iron protein NifH: nifH (U5G49_007090).
- Acetate <=> Acetyl phosphate. ATP + Acetate <=> ADP + Acetyl phosphate (R00315, EC 2.7.2.1). Catalysed by acetate kinase: U5G49_003543, U5G49_003905.
- Acetate <=> Acetyl-CoA. ATP + Acetate + CoA <=> AMP + Diphosphate + Acetyl-CoA (R00235, EC 6.2.1.1). Catalysed by acetyl-CoA synthetase: U5G49_003953, acs (U5G49_004368).
- L-Gulonate <=> L-Gulono-1,4-lactone. L-Gulono-1,4-lactone + H2O <=> L-Gulonate (R02933, EC 3.1.1.17). Catalysed by gluconolactonase: U5G49_003862.
- 5,10-Methylenetetrahydrofolate <=> 5-Methyltetrahydrofolate. 5-Methyltetrahydrofolate + NAD+ <=> 5,10-Methylenetetrahydrofolate + NADH + H+ (R07168, EC 1.5.1.54). Catalysed by methylenetetrahydrofolate reductase (NADH): metF (U5G49_002978).
- 5-Aminopentanal <=> 5-Aminopentanoate. 5-Aminopentanal + NAD+ + H2O <=> 5-Aminopentanoate + NADH + H+ (R12215, EC 1.2.1.19). Catalysed by aminobutyraldehyde dehydrogenase: U5G49_003812.
- Phosphoenolpyruvate <=> 3-Phosphonopyruvate (R00661, EC 5.4.2.9). Catalysed by phosphoenolpyruvate phosphomutase: aepX (U5G49_007316).
- Thiamin monophosphate <=> Thiamine. Thiamin monophosphate + H2O <=> Thiamine + Orthophosphate (R02135, EC 3.1.3.1, 3.1.3.100). Catalysed by alkaline phosphatase: U5G49_004353; ribosome biogenesis GTPase / thiamine phosphate phosphatase: rsgA (U5G49_006191).
- Thiamine <=> Thiamin diphosphate. ATP + Thiamine <=> AMP + Thiamin diphosphate (R00619, EC 2.7.6.2). Catalysed by thiamine pyrophosphokinase: U5G49_004258.
- 2-trans,6-trans-Farnesal <=> Farnesoic acid. 2-trans,6-trans-Farnesal + NAD+ + H2O <=> Farnesoic acid + NADH + H+ (R08146, EC 1.2.1.3). Catalysed by aldehyde dehydrogenase (NAD+): U5G49_002298, U5G49_002846.
- L-Threonine <=> 2-Oxobutanoate. L-Threonine <=> 2-Oxobutanoate + Ammonia (R00996, EC 4.3.1.19). Catalysed by threonine dehydratase: ilvA, U5G49_003667; L-serine/L-threonine ammonia-lyase: U5G49_004346.
- (Gal)1 (GlcNAc)2 (S)1 <=> (Gal)1 (GlcNAc)1 (S)1. G13074 + H2O <=> G01391 + N-Acetyl-D-glucosamine (R07809, EC 3.2.1.52). Catalysed by hexosaminidase: U5G49_003844.
- (Gal)1 (GlcNAc)2 (S)2 <=> (Gal)1 (GlcNAc)1 (S)1. G13073 + H2O <=> G01391 + N-Acetyl-D-glucosamine 6-sulfate (R07810, EC 3.2.1.52). Catalysed by hexosaminidase: U5G49_003844.
- S-Adenosyl-L-homocysteine <=> S-Ribosyl-L-homocysteine. S-Adenosyl-L-homocysteine + H2O <=> S-Ribosyl-L-homocysteine + Adenine (R00194, EC 3.2.2.9). Catalysed by adenosylhomocysteine nucleosidase: U5G49_004692.
- 7,8-Dihydroneopterin 3'-triphosphate <=> 6-Pyruvoyltetrahydropterin. 7,8-Dihydroneopterin 3'-triphosphate <=> 6-Pyruvoyltetrahydropterin + Triphosphate (R04286, EC 4.2.3.12). Catalysed by 6-pyruvoyltetrahydropterin/6-carboxytetrahydropterin synthase: queD.
- Ammonia <=> L-Glutamine. ATP + L-Glutamate + Ammonia <=> ADP + Orthophosphate + L-Glutamine (R00253, EC 6.3.1.2). Catalysed by glutamine synthetase: U5G49_000392, U5G49_001113, glnA (U5G49_001948), U5G49_002996, U5G49_003215.
- (2R)-3-Sulfolactate <=> 3-Sulfopyruvate. (2R)-3-Sulfolactate + NAD+ <=> 3-Sulfopyruvate + NADH + H+ (R07136, EC 1.1.1.37). Catalysed by malate dehydrogenase: mdh.
- N(gamma)-Acetyldiaminobutyrate <=> Ectoine. N(gamma)-Acetyldiaminobutyrate <=> H2O + Ectoine (R06979, EC 4.2.1.108). Catalysed by L-ectoine synthase: U5G49_002644.
- 3-Oxopropanoate <=> Acetyl-CoA. 3-Oxopropanoate + CoA + NAD+ <=> Acetyl-CoA + CO2 + NADH + H+ (R00705, EC 1.2.1.18, 1.2.1.27). Catalysed by malonate-semialdehyde dehydrogenase (acetylating) / methylmalonate-semialdehyde dehydrogenase: U5G49_000418.
- 3-Oxopropanoate <=> Acetyl-CoA. 3-Oxopropanoate + CoA + NADP+ <=> Acetyl-CoA + CO2 + NADPH + H+ (R00706, EC 1.2.1.18). Catalysed by malonate-semialdehyde dehydrogenase (acetylating) / methylmalonate-semialdehyde dehydrogenase: U5G49_000418.
- D-Galacturonate <=> D-Tagaturonate (R01983, EC 5.3.1.12). Catalysed by glucuronate isomerase: uxaC.
- 3-Aminopropanal <=> beta-Alanine. 3-Aminopropanal + NAD+ + H2O <=> beta-Alanine + NADH + H+ (R00904, EC 1.2.1.3). Catalysed by aldehyde dehydrogenase (NAD+): U5G49_002298, U5G49_002846.
- GDP-mannose <=> GDP-4-dehydro-6-deoxy-D-mannose. GDP-mannose <=> GDP-4-dehydro-6-deoxy-D-mannose + H2O (R00888, EC 4.2.1.47). Catalysed by GDPmannose 4,6-dehydratase: gmd (U5G49_006794).
- 1D-myo-Inositol 3-phosphate <=> myo-Inositol. 1D-myo-Inositol 3-phosphate + H2O <=> myo-Inositol + Orthophosphate (R01187, EC 3.1.3.25). Catalysed by myo-inositol-1(or 4)-monophosphatase: U5G49_000527, U5G49_003639.
- Agmatine <=> Putrescine. Agmatine + H2O <=> Putrescine + Urea (R01157, EC 3.5.3.11). Catalysed by agmatinase: speB (U5G49_001357), speB (U5G49_005934).
- N4-Acetylaminobutanal <=> 4-Acetamidobutanoate. N4-Acetylaminobutanal + NAD+ + H2O <=> 4-Acetamidobutanoate + NADH + H+ (R05050, EC 1.2.1.3). Catalysed by aldehyde dehydrogenase (NAD+): U5G49_002298, U5G49_002846.
- gamma-L-Glutamylputrescine <=> gamma-Glutamyl-gamma-aminobutyraldehyde. gamma-L-Glutamylputrescine + H2O + Oxygen <=> gamma-Glutamyl-gamma-aminobutyraldehyde + Ammonia + Hydrogen peroxide (R07415, EC 1.4.3.-). Catalysed by gamma-glutamylputrescine oxidase: U5G49_000391.
- 6-Phospho-D-gluconate <=> 2-Dehydro-3-deoxy-6-phospho-D-gluconate. 6-Phospho-D-gluconate <=> 2-Dehydro-3-deoxy-6-phospho-D-gluconate + H2O (R02036, EC 4.2.1.12). Catalysed by phosphogluconate dehydratase: edd (U5G49_000388).
- Sulfate <=> Adenylyl sulfate. ATP + Sulfate <=> Diphosphate + Adenylyl sulfate (R00529, EC 2.7.7.4). Catalysed by sulfate adenylyltransferase subunit 1: cysN (U5G49_000888); sulfate adenylyltransferase subunit 2: cysD (U5G49_000889).
- 3'-Phosphoadenylyl sulfate <=> Sulfite. Thioredoxin + 3'-Phosphoadenylyl sulfate <=> Thioredoxin disulfide + Sulfite + Adenosine 3',5'-bisphosphate (R02021, EC 1.8.4.8). Catalysed by phosphoadenosine phosphosulfate reductase: U5G49_000890.
- Sulfite <=> Hydrogen sulfide. Hydrogen sulfide + 3 NADP+ + 3 H2O <=> Sulfite + 3 NADPH + 3 H+ (R00858, EC 1.8.1.2). Catalysed by sulfite reductase (NADPH) hemoprotein beta-component: U5G49_001846.
- 2-Oxo-2,3-dihydrofuran-5-acetate <=> 3-Oxoadipate. 2-Oxo-2,3-dihydrofuran-5-acetate + H2O <=> 3-Oxoadipate (R02991, EC 3.1.1.24). Catalysed by 3-oxoadipate enol-lactonase: pcaD (U5G49_005204).
- 1-Acyl-sn-glycerol 3-phosphate <=> Phosphatidate. Phosphatidate + CoA <=> 1-Acyl-sn-glycerol 3-phosphate + Acyl-CoA (R02241, EC 2.3.1.51). Catalysed by 1-acyl-sn-glycerol-3-phosphate acyltransferase: U5G49_003988.
- 2,5-Dioxopentanoate <=> 2-Oxoglutarate. 2,5-Dioxopentanoate + NADP+ + H2O <=> 2-Oxoglutarate + NADPH + H+ (R00264, EC 1.2.1.3). Catalysed by aldehyde dehydrogenase (NAD+): U5G49_002298, U5G49_002846.
- 3-(Methylthio)propanoyl-CoA <=> 3-(Methylthio)acryloyl-CoA. 3-(Methylthio)propanoyl-CoA + Acceptor <=> 3-(Methylthio)acryloyl-CoA + Reduced acceptor (R11130, EC 1.3.99.41). Catalysed by 3-(methylsulfanyl)propanoyl-CoA dehydrogenase: U5G49_000226, U5G49_000592.
- Prephenate <=> 3-(4-Hydroxyphenyl)pyruvate. Prephenate + NAD+ <=> 3-(4-Hydroxyphenyl)pyruvate + CO2 + NADH + H+ (R01728, EC 1.3.1.12). Catalysed by cyclohexadieny/prephenate dehydrogenase: U5G49_003992.
- L-Arogenate <=> L-Tyrosine. L-Arogenate + NAD+ <=> L-Tyrosine + CO2 + NADH + H+ (R00732, EC 1.3.1.43). Catalysed by cyclohexadieny/prephenate dehydrogenase: U5G49_003992.
- L-Arogenate <=> L-Phenylalanine. L-Arogenate <=> L-Phenylalanine + H2O + CO2 (R00691, EC 4.2.1.51). Catalysed by prephenate dehydratase: U5G49_004529.
- UDP-glucose <=> UDP-6-sulfoquinovose. UDP-glucose + Sulfite <=> UDP-6-sulfoquinovose + H2O (R05775, EC 3.13.1.1). Catalysed by UDP-sulfoquinovose synthase: U5G49_003587.
- N-Acetyl-D-glucosamine <=> N-Acetyl-D-glucosamine 6-phosphate. ATP + N-Acetyl-D-glucosamine <=> ADP + N-Acetyl-D-glucosamine 6-phosphate (R01201, EC 2.7.1.59). Catalysed by N-acetylglucosamine kinase: U5G49_003843.
- UDP-glucuronate <=> UDP-D-galacturonate (R01385, EC 5.1.3.6). Catalysed by UDP-glucuronate 4-epimerase: U5G49_003343.
- Hexadecanoic acid <=> Palmitoyl-CoA. ATP + Hexadecanoic acid + CoA <=> AMP + Palmitoyl-CoA + Diphosphate (R01280, EC 6.2.1.3). Catalysed by long-chain-fatty-acid---CoA ligase: U5G49_000133.
- Ubiquinone + NADH + H+ => Ubiquinol + NAD+. Ubiquinone + NADH + H+ + 4 H+ <=> Ubiquinol + NAD+ + 4 H+ (R11945, EC 7.1.1.2). Catalysed by NADH-quinone oxidoreductase subunit A: U5G49_001398, U5G49_003914; NADH-quinone oxidoreductase subunit B: U5G49_001399, U5G49_003915; NADH-quinone oxidoreductase subunit C: U5G49_001400, U5G49_003916; NADH-quinone oxidoreductase subunit D: U5G49_001401, nuoD (U5G49_003917); NADH-quinone oxidoreductase subunit E: U5G49_001403, U5G49_001405, nuoE (U5G49_003918); NADH-quinone oxidoreductase subunit F: nuoF (U5G49_001404), nuoF (U5G49_003919); NADH-quinone oxidoreductase subunit G: nuoG (U5G49_001406), nuoG (U5G49_003920); NADH-quinone oxidoreductase subunit H: nuoH (U5G49_001407), nuoH (U5G49_003923); NADH-quinone oxidoreductase subunit I: nuoI (U5G49_001408), U5G49_003922; NADH-quinone oxidoreductase subunit J: U5G49_001409, U5G49_003907; NADH-quinone oxidoreductase subunit K: nuoK (U5G49_001410), nuoK (U5G49_003908); NADH-quinone oxidoreductase subunit L: nuoL (U5G49_001411); NADH-quinone oxidoreductase subunit M: U5G49_001412, U5G49_003912; NADH-quinone oxidoreductase subunit N: nuoN (U5G49_001413), U5G49_003913.
- D-Ribose 5-phosphate <=> 5-Phospho-alpha-D-ribose 1-diphosphate. ATP + D-Ribose 5-phosphate <=> AMP + 5-Phospho-alpha-D-ribose 1-diphosphate (R01049, EC 2.7.6.1). Catalysed by ribose-phosphate pyrophosphokinase: U5G49_003132.
- 2-Oxoadipate <=> Glutaryl-CoA. 2-Oxoadipate + CoA + NAD+ <=> Glutaryl-CoA + CO2 + NADH + H+ (R01933, EC 1.2.1.-). Catalysed by dihydrolipoyl dehydrogenase: lpdA; 2-oxoglutarate dehydrogenase E2 component (dihydrolipoamide succinyltransferase): odhB.
- Malonyl-[acyl-carrier protein] + Hexadecanoyl-[acp] <=> 3-Oxostearoyl-[acp]. Hexadecanoyl-[acp] + Malonyl-[acyl-carrier protein] <=> 3-Oxostearoyl-[acp] + Acyl-carrier protein + CO2 (R07762, EC 2.3.1.179, 2.3.1.41). Catalysed by 3-oxoacyl-[acyl-carrier-protein] synthase I: fabB; 3-oxoacyl-[acyl-carrier-protein] synthase II: fabF, U5G49_002363, U5G49_002364.
- 3-Oxostearoyl-[acp] <=> (3R)-3-Hydroxyoctadecanoyl-[acyl-carrier protein]. 3-Oxostearoyl-[acp] + NADPH + H+ <=> (3R)-3-Hydroxyoctadecanoyl-[acyl-carrier protein] + NADP+ (R07763, EC 1.1.1.100). Catalysed by 3-oxoacyl-[acyl-carrier protein] reductase: U5G49_000793, U5G49_001103, fabG, U5G49_003453, U5G49_003641, U5G49_004050, U5G49_006947.
- (3R)-3-Hydroxyoctadecanoyl-[acyl-carrier protein] <=> (2E)-Octadecenoyl-[acp]. (3R)-3-Hydroxyoctadecanoyl-[acyl-carrier protein] <=> (2E)-Octadecenoyl-[acp] + H2O (R07764, EC 2.3.1.-, 4.2.1.-). Catalysed by 3-hydroxyacyl-[acyl-carrier-protein] dehydratase: fabZ, U5G49_002365.
- (2E)-Octadecenoyl-[acp] <=> Octadecanoyl-[acyl-carrier protein]. (2E)-Octadecenoyl-[acp] + NADH + H+ <=> Octadecanoyl-[acyl-carrier protein] + NAD+ (R07765, EC 1.3.1.9). Catalysed by enoyl-[acyl-carrier protein] reductase I: fabI.
- Retinol <=> Retinal. Retinol + NAD+ <=> Retinal + NADH + H+ (R02124, EC 1.1.1.1). Catalysed by alcohol dehydrogenase: U5G49_000971, U5G49_002362; S-(hydroxymethyl)glutathione dehydrogenase / alcohol dehydrogenase: U5G49_002100.
- CoA <=> Acyl-carrier protein. CoA + Apo-[acyl-carrier protein] <=> Adenosine 3',5'-bisphosphate + Acyl-carrier protein (R01625, EC 2.7.8.7). Catalysed by holo-[acyl-carrier protein] synthase: acpS (U5G49_001180).
- Pantetheine 4'-phosphate <=> Dephospho-CoA. Dephospho-CoA + H2O <=> Pantetheine 4'-phosphate + AMP (R03036, EC 3.6.1.9). Catalysed by nucleoside triphosphate diphosphatase: mazG (U5G49_001842).
- Acetoacetyl-CoA <=> Acetoacetate. ATP + Acetoacetate + CoA <=> AMP + Diphosphate + Acetoacetyl-CoA (R01357, EC 6.2.1.16). Catalysed by acetoacetyl-CoA synthetase: U5G49_000407.
- Acetoacetyl-CoA <=> (S)-3-Hydroxybutanoyl-CoA. (S)-3-Hydroxybutanoyl-CoA + NADP+ <=> Acetoacetyl-CoA + NADPH + H+ (R01976, EC 1.1.1.157). Catalysed by 3-hydroxybutyryl-CoA dehydrogenase: U5G49_003976.
- (S)-3-Hydroxybutanoyl-CoA <=> (R)-3-Hydroxybutanoyl-CoA (R03276, EC 5.1.2.3). Catalysed by 3-hydroxyacyl-CoA dehydrogenase / enoyl-CoA hydratase / 3-hydroxybutyryl-CoA epimerase: U5G49_000229.
- (R)-3-Hydroxybutanoyl-CoA <=> Poly-beta-hydroxybutyrate. n (R)-3-Hydroxybutanoyl-CoA <=> Poly-beta-hydroxybutyrate + n CoA (R04254, EC 2.3.1.304). Catalysed by poly[(R)-3-hydroxyalkanoate] polymerase subunit PhaC: phaC (U5G49_001706).
- Poly-beta-hydroxybutyrate <=> (R)-3-((R)-3-Hydroxybutanoyloxy)butanoate. Poly-beta-hydroxybutyrate + H2O <=> Poly[(R)-3-hydroxybutanoate]x + (R)-3-((R)-3-Hydroxybutanoyloxy)butanoate (R05118, EC 3.1.1.75). Catalysed by poly(3-hydroxybutyrate) depolymerase: phaZ (U5G49_004400).
- 3-Oxopropanoate <=> beta-Alanine. L-Alanine + 3-Oxopropanoate <=> Pyruvate + beta-Alanine (R00907, EC 2.6.1.18). Catalysed by beta-alanine--pyruvate transaminase: U5G49_003202.
- 3-Oxopropanoate <=> beta-Alanine. beta-Alanine + 2-Oxoglutarate <=> 3-Oxopropanoate + L-Glutamate (R00908, EC 2.6.1.19). Catalysed by 4-aminobutyrate aminotransferase: U5G49_004486.
- Methylmalonate <=> (R)-Methylmalonyl-CoA. Methylmalonate + CoA + ATP <=> (R)-Methylmalonyl-CoA + AMP + Diphosphate (R03383, EC 6.2.1.-). Catalysed by malonyl-CoA/methylmalonyl-CoA synthetase: U5G49_005530.
- 2,5-Dichloro-4-oxohex-2-enedioate <=> 2,5-Dichloro-carboxymethylenebut-2-en-4-olide. 2,5-Dichloro-carboxymethylenebut-2-en-4-olide + H2O <=> 2,5-Dichloro-4-oxohex-2-enedioate (R06835, EC 3.1.1.45). Catalysed by carboxymethylenebutenolidase: yghX (U5G49_004907).
- L-Glutamate <=> L-Glutamine. L-Glutamine + H2O <=> L-Glutamate + Ammonia (R00256, EC 3.5.1.2, 6.3.5.5). Catalysed by glutaminase: U5G49_002176; carbamoyl-phosphate synthase large subunit: carB; carbamoyl-phosphate synthase small subunit: carA; phosphoribosylformylglycinamidine synthase subunit PurQ / glutaminase: purQ.
- L-Glutamate <=> D-Glutamate (R00260, EC 5.1.1.3). Catalysed by glutamate racemase: murI (U5G49_002180).
- 2-Oxoglutarate <=> L-Glutamate. 2 L-Glutamate + NADP+ <=> L-Glutamine + 2-Oxoglutarate + NADPH + H+ (R00114, EC 1.4.1.13). Catalysed by glutamate synthase (NADPH) large chain: gltB; glutamate synthase (NADPH) small chain: U5G49_003701.
- L-Glutamate <=> (S)-1-Pyrroline-5-carboxylate. (S)-1-Pyrroline-5-carboxylate + NAD+ + 2 H2O <=> L-Glutamate + NADH + H+ (R00707, EC 1.2.1.88). Catalysed by RHH-type transcriptional regulator, proline utilization regulon repressor / proline dehydrogenase / delta 1-pyrroline-5-carboxylate dehydrogenase: putA.
- 2-Oxoglutarate <=> L-Glutamate. L-Glutamate + NAD+ + H2O <=> 2-Oxoglutarate + Ammonia + NADH + H+ (R00243, EC 1.4.1.2). Catalysed by glutamate dehydrogenase: U5G49_004361.
- Glyoxylate <=> Glycolate. Glycolate + NADP+ <=> Glyoxylate + NADPH + H+ (R00465, EC 1.1.1.79). Catalysed by glyoxylate/hydroxypyruvate reductase: U5G49_004577.
- (4R)-4-Hydroxy-2-oxoglutarate <=> L-erythro-4-Hydroxyglutamate. L-erythro-4-Hydroxyglutamate + 2-Oxoglutarate <=> (4R)-4-Hydroxy-2-oxoglutarate + L-Glutamate (R05052, EC 2.6.1.1). Catalysed by aspartate aminotransferase: U5G49_003106, U5G49_007317.
- L-erythro-4-Hydroxyglutamate <=> L-1-Pyrroline-3-hydroxy-5-carboxylate. L-1-Pyrroline-3-hydroxy-5-carboxylate + NAD+ + 2 H2O <=> L-erythro-4-Hydroxyglutamate + NADH + H+ (R04444, EC 1.2.1.88). Catalysed by RHH-type transcriptional regulator, proline utilization regulon repressor / proline dehydrogenase / delta 1-pyrroline-5-carboxylate dehydrogenase: putA.
- L-erythro-4-Hydroxyglutamate <=> L-1-Pyrroline-3-hydroxy-5-carboxylate. L-1-Pyrroline-3-hydroxy-5-carboxylate + NADP+ + 2 H2O <=> L-erythro-4-Hydroxyglutamate + NADPH + H+ (R04445, EC 1.2.1.88). Catalysed by RHH-type transcriptional regulator, proline utilization regulon repressor / proline dehydrogenase / delta 1-pyrroline-5-carboxylate dehydrogenase: putA.
- L-erythro-4-Hydroxyglutamate <=> L-4-Hydroxyglutamate semialdehyde. L-erythro-4-Hydroxyglutamate + NADH + H+ <=> L-4-Hydroxyglutamate semialdehyde + NAD+ + H2O (R05051, EC 1.2.1.88). Catalysed by RHH-type transcriptional regulator, proline utilization regulon repressor / proline dehydrogenase / delta 1-pyrroline-5-carboxylate dehydrogenase: putA.
- (4R)-4-Hydroxy-2-oxoglutarate <=> L-erythro-4-Hydroxyglutamate. D-Aspartate + (4R)-4-Hydroxy-2-oxoglutarate <=> Oxaloacetate + L-erythro-4-Hydroxyglutamate (R05053, EC 2.6.1.21). Catalysed by D-alanine transaminase: U5G49_001839.
